Metabolic pathways - Sinorhizobium americanum (part 4 of 10)
KEGG pathway same01100
Organism: Sinorhizobium americanum (Prokaryotes > Bacteria > Alphaproteobacteria > Sinorhizobium)
Projected from a reference pathway through KEGG orthologs, so not all of it need apply to this organism.

Glutathione biosynthesis, glutamate => glutathione (module M00118, complete in this genome):
2. gamma-L-Glutamyl-L-cysteine <=> Glutathione. ATP + gamma-L-Glutamyl-L-cysteine + Glycine <=> ADP + Orthophosphate + Glutathione (R00497, EC 6.3.2.3). Catalysed by glutathione synthase: gshB (SAMCFNEI73_Ch0339), gshB (SAMCFNEI73_pC1085).

Phosphate acetyltransferase-acetate kinase pathway, acetyl-CoA => acetate (module M00579, complete in this genome):
1. Acetyl-CoA <=> Acetyl phosphate. Acetyl-CoA + Orthophosphate <=> CoA + Acetyl phosphate (R00230, EC 2.3.1.8). Catalysed by phosphate acetyltransferase: pta (SAMCFNEI73_Ch2304).
2. Acetyl phosphate <=> Acetate. ATP + Acetate <=> ADP + Acetyl phosphate (R00315, EC 2.7.2.1). Catalysed by acetate kinase: ackA (SAMCFNEI73_Ch2305).

CAM (Crassulacean acid metabolism), light (module M00169, complete in this genome):
1. (S)-Malate <=> Pyruvate + CO2. (S)-Malate + NADP+ <=> Pyruvate + CO2 + NADPH + H+ (R00216, EC 1.1.1.40). Catalysed by malate dehydrogenase (oxaloacetate-decarboxylating)(NADP+): tme (SAMCFNEI73_Ch0404), dme (SAMCFNEI73_Ch2067).
2. Pyruvate <=> Phosphoenolpyruvate. ATP + Pyruvate + Orthophosphate <=> AMP + Phosphoenolpyruvate + Diphosphate (R00206, EC 2.7.9.1). Catalysed by pyruvate, orthophosphate dikinase: ppdK (SAMCFNEI73_Ch0992).

Proline degradation, proline => glutamate (module M00970, complete in this genome):
1. L-Proline <=> (S)-1-Pyrroline-5-carboxylate. L-Proline + Quinone <=> (S)-1-Pyrroline-5-carboxylate + Hydroquinone (R01253, EC 1.5.5.2). Catalysed by RHH-type transcriptional regulator, proline utilization regulon repressor / proline dehydrogenase / delta 1-pyrroline-5-carboxylate dehydrogenase: putA (SAMCFNEI73_Ch0468).
2. (S)-1-Pyrroline-5-carboxylate <=> L-Glutamate 5-semialdehyde. L-Glutamate 5-semialdehyde <=> (S)-1-Pyrroline-5-carboxylate + H2O (R03314). Non-enzymatic.
3. L-Glutamate 5-semialdehyde <=> L-Glutamate. L-Glutamate 5-semialdehyde + NADP+ + H2O <=> L-Glutamate + NADPH + H+ (R13148, EC 1.2.1.88). Catalysed by RHH-type transcriptional regulator, proline utilization regulon repressor / proline dehydrogenase / delta 1-pyrroline-5-carboxylate dehydrogenase: putA.

UDP-GlcA/GalA biosynthesis, UDP-Glc => UDP-GlcA => UDP-GalA (module M00999, complete in this genome):
1. UDP-glucose <=> UDP-glucuronate. UDP-glucose + H2O + 2 NAD+ <=> UDP-glucuronate + 2 NADH + 2 H+ (R00286, EC 1.1.1.22). Catalysed by UDPglucose 6-dehydrogenase: rkpK (SAMCFNEI73_Ch1149).
2. UDP-glucuronate <=> UDP-D-galacturonate (R01385, EC 5.1.3.6). Catalysed by UDP-glucuronate 4-epimerase: lspL (SAMCFNEI73_Ch1150).

UDP-Galf biosynthesis, UDP-Glc => UDP-Galf (module M01004, complete in this genome):
1. UDP-glucose <=> UDP-alpha-D-galactose (R00291, EC 5.1.3.2). Catalysed by UDP-glucose 4-epimerase: galE (SAMCFNEI73_Ch0548), SAMCFNEI73_pC1103, exoB (SAMCFNEI73_pC1249).
2. UDP-alpha-D-galactose <=> UDP-alpha-D-galactofuranose (R00505, EC 5.4.99.9). Catalysed by UDP-galactopyranose mutase: rfbD (SAMCFNEI73_Ch0623).

beta-Oxidation (module M00087, partly present):
1. Palmitoyl-CoA <=> trans-Hexadec-2-enoyl-CoA. Palmitoyl-CoA + FAD <=> trans-Hexadec-2-enoyl-CoA + FADH2 (R01279, EC 1.3.8.7). Catalysed by acyl-CoA dehydrogenase: SAMCFNEI73_Ch2521.
2. trans-Hexadec-2-enoyl-CoA <=> (S)-3-Hydroxyhexadecanoyl-CoA. (S)-3-Hydroxyhexadecanoyl-CoA <=> trans-Hexadec-2-enoyl-CoA + H2O (R04738, EC 4.2.1.17). Catalysed by enoyl-CoA hydratase: fadB (SAMCFNEI73_Ch0370); 3-hydroxyacyl-CoA dehydrogenase / enoyl-CoA hydratase / 3-hydroxybutyryl-CoA epimerase: fadB (SAMCFNEI73_Ch0525).
3. (S)-3-Hydroxyhexadecanoyl-CoA <=> 3-Oxopalmitoyl-CoA. (S)-3-Hydroxyhexadecanoyl-CoA + NAD+ <=> 3-Oxopalmitoyl-CoA + NADH + H+ (R04737, EC 1.1.1.35). Catalysed by 3-hydroxyacyl-CoA dehydrogenase / enoyl-CoA hydratase / 3-hydroxybutyryl-CoA epimerase: fadB; 3-hydroxyacyl-CoA dehydrogenase: SAMCFNEI73_Ch2908.
4. 3-Oxopalmitoyl-CoA <=> Tetradecanoyl-CoA + Acetyl-CoA. Reaction R03991. No gene is listed for this step.
5. Tetradecanoyl-CoA <=> trans-Tetradec-2-enoyl-CoA. Tetradecanoyl-CoA + FAD <=> trans-Tetradec-2-enoyl-CoA + FADH2 (R03990, EC 1.3.8.7). Catalysed by acyl-CoA dehydrogenase: SAMCFNEI73_Ch2521.
6. trans-Tetradec-2-enoyl-CoA <=> (S)-3-Hydroxytetradecanoyl-CoA. (S)-3-Hydroxytetradecanoyl-CoA <=> trans-Tetradec-2-enoyl-CoA + H2O (R04740, EC 4.2.1.17). Catalysed by enoyl-CoA hydratase: fadB; 3-hydroxyacyl-CoA dehydrogenase / enoyl-CoA hydratase / 3-hydroxybutyryl-CoA epimerase: fadB.
7. (S)-3-Hydroxytetradecanoyl-CoA <=> 3-Oxotetradecanoyl-CoA. (S)-3-Hydroxytetradecanoyl-CoA + NAD+ <=> 3-Oxotetradecanoyl-CoA + NADH (R04739, EC 1.1.1.35). Catalysed by 3-hydroxyacyl-CoA dehydrogenase / enoyl-CoA hydratase / 3-hydroxybutyryl-CoA epimerase: fadB; 3-hydroxyacyl-CoA dehydrogenase: SAMCFNEI73_Ch2908.
8. 3-Oxotetradecanoyl-CoA <=> Lauroyl-CoA + Acetyl-CoA. Reaction R03858. No gene is listed for this step.
9. Lauroyl-CoA <=> 2-trans-Dodecenoyl-CoA. Lauroyl-CoA + FAD <=> 2-trans-Dodecenoyl-CoA + FADH2 (R03857, EC 1.3.8.7). Catalysed by acyl-CoA dehydrogenase: SAMCFNEI73_Ch2521.
10. 2-trans-Dodecenoyl-CoA <=> (S)-3-Hydroxydodecanoyl-CoA. (S)-3-Hydroxydodecanoyl-CoA <=> 2-trans-Dodecenoyl-CoA + H2O (R04170, EC 4.2.1.17). Catalysed by enoyl-CoA hydratase: fadB; 3-hydroxyacyl-CoA dehydrogenase / enoyl-CoA hydratase / 3-hydroxybutyryl-CoA epimerase: fadB.
11. (S)-3-Hydroxydodecanoyl-CoA <=> 3-Oxododecanoyl-CoA. (S)-3-Hydroxydodecanoyl-CoA + NAD+ <=> 3-Oxododecanoyl-CoA + NADH + H+ (R04741, EC 1.1.1.35). Catalysed by 3-hydroxyacyl-CoA dehydrogenase / enoyl-CoA hydratase / 3-hydroxybutyryl-CoA epimerase: fadB; 3-hydroxyacyl-CoA dehydrogenase: SAMCFNEI73_Ch2908.
12. 3-Oxododecanoyl-CoA <=> Decanoyl-CoA + Acetyl-CoA. Reaction R04742. No gene is listed for this step.
13. Decanoyl-CoA <=> trans-Dec-2-enoyl-CoA. Decanoyl-CoA + FAD <=> trans-Dec-2-enoyl-CoA + FADH2 (R04754, EC 1.3.8.7). Catalysed by acyl-CoA dehydrogenase: SAMCFNEI73_Ch2521.
14. trans-Dec-2-enoyl-CoA <=> (S)-Hydroxydecanoyl-CoA. (S)-Hydroxydecanoyl-CoA <=> trans-Dec-2-enoyl-CoA + H2O (R04744, EC 4.2.1.17). Catalysed by enoyl-CoA hydratase: fadB; 3-hydroxyacyl-CoA dehydrogenase / enoyl-CoA hydratase / 3-hydroxybutyryl-CoA epimerase: fadB.
15. (S)-Hydroxydecanoyl-CoA <=> 3-Oxodecanoyl-CoA. (S)-Hydroxydecanoyl-CoA + NAD+ <=> 3-Oxodecanoyl-CoA + NADH + H+ (R04743, EC 1.1.1.35). Catalysed by 3-hydroxyacyl-CoA dehydrogenase: SAMCFNEI73_Ch2908.
16. 3-Oxodecanoyl-CoA <=> Octanoyl-CoA + Acetyl-CoA. Reaction R03778. No gene is listed for this step.
17. Octanoyl-CoA <=> trans-Oct-2-enoyl-CoA. Octanoyl-CoA + FAD <=> trans-Oct-2-enoyl-CoA + FADH2 (R03777, EC 1.3.8.7). Catalysed by acyl-CoA dehydrogenase: SAMCFNEI73_Ch2521.
18. trans-Oct-2-enoyl-CoA <=> (S)-3-Hydroxyoctanoyl-CoA. (S)-3-Hydroxyoctanoyl-CoA <=> trans-Oct-2-enoyl-CoA + H2O (R04746, EC 4.2.1.17). Catalysed by enoyl-CoA hydratase: fadB; 3-hydroxyacyl-CoA dehydrogenase / enoyl-CoA hydratase / 3-hydroxybutyryl-CoA epimerase: fadB.
19. (S)-3-Hydroxyoctanoyl-CoA <=> 3-Oxooctanoyl-CoA. (S)-3-Hydroxyoctanoyl-CoA + NAD+ <=> 3-Oxooctanoyl-CoA + NADH + H+ (R04745, EC 1.1.1.35). Catalysed by 3-hydroxyacyl-CoA dehydrogenase / enoyl-CoA hydratase / 3-hydroxybutyryl-CoA epimerase: fadB; 3-hydroxyacyl-CoA dehydrogenase: SAMCFNEI73_Ch2908.
20. 3-Oxooctanoyl-CoA <=> Hexanoyl-CoA + Acetyl-CoA. Reaction R04747. No gene is listed for this step.
21. Hexanoyl-CoA <=> trans-Hex-2-enoyl-CoA. Hexanoyl-CoA + FAD <=> trans-Hex-2-enoyl-CoA + FADH2 (R04751, EC 1.3.8.7). Catalysed by acyl-CoA dehydrogenase: SAMCFNEI73_Ch2521.
22. trans-Hex-2-enoyl-CoA <=> (S)-Hydroxyhexanoyl-CoA. (S)-Hydroxyhexanoyl-CoA <=> trans-Hex-2-enoyl-CoA + H2O (R04749, EC 4.2.1.17). Catalysed by enoyl-CoA hydratase: fadB; 3-hydroxyacyl-CoA dehydrogenase / enoyl-CoA hydratase / 3-hydroxybutyryl-CoA epimerase: fadB.
23. (S)-Hydroxyhexanoyl-CoA <=> 3-Oxohexanoyl-CoA. (S)-Hydroxyhexanoyl-CoA + NAD+ <=> 3-Oxohexanoyl-CoA + NADH + H+ (R04748, EC 1.1.1.35). Catalysed by 3-hydroxyacyl-CoA dehydrogenase / enoyl-CoA hydratase / 3-hydroxybutyryl-CoA epimerase: fadB; 3-hydroxyacyl-CoA dehydrogenase: SAMCFNEI73_Ch2908.
24. 3-Oxohexanoyl-CoA <=> Butanoyl-CoA + Acetyl-CoA. Acetyl-CoA + Butanoyl-CoA <=> CoA + 3-Oxohexanoyl-CoA (R01177, EC 2.3.1.9). Catalysed by acetyl-CoA C-acetyltransferase: fadA (SAMCFNEI73_Ch0526), vraB (SAMCFNEI73_Ch0934), atoB (SAMCFNEI73_Ch3366), phbA (SAMCFNEI73_Ch3646).
25. Butanoyl-CoA <=> Crotonoyl-CoA. Butanoyl-CoA + FAD <=> FADH2 + Crotonoyl-CoA (R01175, EC 1.3.8.7). Catalysed by acyl-CoA dehydrogenase: SAMCFNEI73_Ch2521.
26. Crotonoyl-CoA <=> (S)-3-Hydroxybutanoyl-CoA. (S)-3-Hydroxybutanoyl-CoA <=> Crotonoyl-CoA + H2O (R03026, EC 4.2.1.150, 4.2.1.17). Catalysed by enoyl-CoA hydratase: fadB; short-chain-enoyl-CoA hydratase: SAMCFNEI73_Ch3680; 3-hydroxyacyl-CoA dehydrogenase / enoyl-CoA hydratase / 3-hydroxybutyryl-CoA epimerase: fadB.
27. (S)-3-Hydroxybutanoyl-CoA <=> Acetoacetyl-CoA. (S)-3-Hydroxybutanoyl-CoA + NAD+ <=> Acetoacetyl-CoA + NADH + H+ (R01975, EC 1.1.1.35). Catalysed by 3-hydroxyacyl-CoA dehydrogenase / enoyl-CoA hydratase / 3-hydroxybutyryl-CoA epimerase: fadB; 3-hydroxyacyl-CoA dehydrogenase: SAMCFNEI73_Ch2908.
28. Acetoacetyl-CoA <=> Acetyl-CoA. 2 Acetyl-CoA <=> CoA + Acetoacetyl-CoA (R00238, EC 2.3.1.9). Catalysed by acetyl-CoA C-acetyltransferase: fadA, vraB, atoB, phbA.

Cobalamin biosynthesis, anaerobic, uroporphyrinogen III => sirohydrochlorin => cobyrinate a,c-diamide (module M00924, partly present):
1. Uroporphyrinogen III <=> Precorrin 2. Reaction R03194 (cysG, cobA), as in step 1 of module M00925.
2. Precorrin 2 <=> Sirohydrochlorin. Precorrin 2 + NAD+ <=> Sirohydrochlorin + NADH + H+ (R03947, EC 1.3.1.76). Catalysed by uroporphyrin-III C-methyltransferase / precorrin-2 dehydrogenase / sirohydrochlorin ferrochelatase: cysG.
3. Sirohydrochlorin <=> Cobalt-sirohydrochlorin. Reaction R05807. No gene is listed for this step.
4. Cobalt-sirohydrochlorin <=> Cobalt-factor III. Cobalt-sirohydrochlorin + S-Adenosyl-L-methionine <=> Cobalt-factor III + S-Adenosyl-L-homocysteine (R05808, EC 2.1.1.151). Catalysed by precorrin-2/cobalt-factor-2 C20-methyltransferase: cobI.
5. Cobalt-factor III <=> Cobalt-precorrin 4. S-Adenosyl-L-methionine + Cobalt-factor III + Reduced acceptor <=> S-Adenosyl-L-homocysteine + Cobalt-precorrin 4 + Acceptor (R11580, EC 2.1.1.272). Catalysed by precorrin-3B C17-methyltransferase / cobalt-factor III methyltransferase: cobJ.
6. Cobalt-precorrin 4 <=> Cobalt-precorrin 5A. Cobalt-precorrin 4 + S-Adenosyl-L-methionine <=> Cobalt-precorrin 5A + S-Adenosyl-L-homocysteine (R05810, EC 2.1.1.271). Catalysed by precorrin-4/cobalt-precorrin-4 C11-methyltransferase: cobM.
7. Cobalt-precorrin 5A <=> Cobalt-precorrin 5B. Cobalt-precorrin 5A + H2O <=> Cobalt-precorrin 5B + Acetaldehyde (R07772, EC 3.7.1.12). Catalysed by cobalt-precorrin 5A hydrolase: cobE (SAMCFNEI73_Ch2190).
8. Cobalt-precorrin 5B <=> Cobalt-precorrin 6. Reaction R07773. No gene is listed for this step.
9. Cobalt-precorrin 6 <=> Cobalt-dihydro-precorrin 6. Cobalt-precorrin 6 + NADH + H+ <=> Cobalt-dihydro-precorrin 6 + NAD+ (R05812, EC 1.3.1.106). Catalysed by precorrin-6A/cobalt-precorrin-6A reductase: cobK.
10. Cobalt-dihydro-precorrin 6 <=> Cobalt-precorrin 7. Cobalt-dihydro-precorrin 6 + S-Adenosyl-L-methionine <=> Cobalt-precorrin 7 + S-Adenosyl-L-homocysteine + CO2 (R07774, EC 2.1.1.196). Catalysed by precorrin-6B C5,15-methyltransferase / cobalt-precorrin-6B C5,C15-methyltransferase: cobL.
11. Cobalt-precorrin 7 <=> Cobalt-precorrin 8. Cobalt-precorrin 7 + S-Adenosyl-L-methionine <=> Cobalt-precorrin 8 + S-Adenosyl-L-homocysteine (R07775, EC 2.1.1.289). Catalysed by precorrin-6B C5,15-methyltransferase / cobalt-precorrin-6B C5,C15-methyltransferase: cobL.
12. Cobalt-precorrin 8 <=> Cobyrinate (R05814, EC 5.4.99.60). Catalysed by precorrin-8X/cobalt-precorrin-8 methylmutase: cobH.
13. Cobyrinate <=> Cob(II)yrinate a,c diamide. Cobyrinate + 2 L-Glutamine + 2 ATP + 2 H2O <=> Cob(II)yrinate a,c diamide + 2 L-Glutamate + 2 ADP + 2 Orthophosphate (R05815, EC 6.3.5.11). Catalysed by cobyrinic acid a,c-diamide synthase: cobB.

Photorespiration (module M00532, partly present):
1. D-Ribulose 1,5-bisphosphate <=> 2-Phosphoglycolate + 3-Phospho-D-glycerate. D-Ribulose 1,5-bisphosphate + Oxygen <=> 3-Phospho-D-glycerate + 2-Phosphoglycolate (R03140, EC 4.1.1.39). Catalysed by ribulose-bisphosphate carboxylase large chain: cbbL; ribulose-bisphosphate carboxylase small chain: cbbS.
2. 2-Phosphoglycolate <=> Glycolate. 2-Phosphoglycolate + H2O <=> Glycolate + Orthophosphate (R01334, EC 3.1.3.18). Catalysed by phosphoglycolate phosphatase: SAMCFNEI73_Ch0847, SAMCFNEI73_Ch1510, gph (SAMCFNEI73_Ch2081).
3. Glycolate + Oxygen <=> Glyoxylate + Hydrogen peroxide (R00475, EC 1.1.3.15). Catalysed by glycolate dehydrogenase FAD-linked subunit: glcD (SAMCFNEI73_Ch0813), glcD (SAMCFNEI73_pC1574); glycolate dehydrogenase FAD-binding subunit: glcE (SAMCFNEI73_Ch0814), glcE (SAMCFNEI73_pC1573); glycolate dehydrogenase iron-sulfur subunit: glcF (SAMCFNEI73_Ch0816), glcF (SAMCFNEI73_pC1572).
4. Hydrogen peroxide => Oxygen. 2 Hydrogen peroxide <=> Oxygen + 2 H2O (R00009, EC 1.11.1.6). Catalysed by catalase: katE (SAMCFNEI73_pC0693).
5. From the product of step 3: Glyoxylate + L-Glutamate <=> 2-Oxoglutarate + Glycine. Glycine + 2-Oxoglutarate <=> Glyoxylate + L-Glutamate (R00372, EC 2.6.1.44). Catalysed by alanine-glyoxylate transaminase / serine-glyoxylate transaminase / serine-pyruvate transaminase: sgaA (SAMCFNEI73_pC0655), sgaA (SAMCFNEI73_pC1570).
- Alternative to step 5: Glyoxylate <=> Glycine. L-Alanine + Glyoxylate <=> Pyruvate + Glycine (R00369, EC 2.6.1.44). Catalysed by alanine-glyoxylate transaminase / serine-glyoxylate transaminase / serine-pyruvate transaminase: sgaA.
6. Glycine <=> L-Serine. Reaction R00945 (glyA), as in step 4 of module M00975.
7. L-Serine + Glyoxylate <=> Hydroxypyruvate + Glycine (R00588, EC 2.6.1.45). Catalysed by alanine-glyoxylate transaminase / serine-glyoxylate transaminase / serine-pyruvate transaminase: sgaA.
8. Hydroxypyruvate <=> D-Glycerate. D-Glycerate + NAD+ <=> Hydroxypyruvate + NADH + H+ (R01388, EC 1.1.1.26, 1.1.1.81). Catalysed by glyoxylate reductase: gyaR (SAMCFNEI73_Ch0193); glyoxylate/hydroxypyruvate reductase: ghrA (SAMCFNEI73_Ch0212), SAMCFNEI73_pC0235, SAMCFNEI73_pC0337, ghrA (SAMCFNEI73_pC0649). Alternatively: D-Glycerate + NADP+ <=> Hydroxypyruvate + NADPH + H+ (R01392, EC 1.1.1.79, 1.1.1.81). Catalysed by glyoxylate/hydroxypyruvate reductase: ghrA, SAMCFNEI73_pC0235, SAMCFNEI73_pC0337.
9. D-Glycerate <=> 3-Phospho-D-glycerate. Reaction R01514. No gene is listed for this step.
10. From the product of step 7: Glycine <=> Ammonia. Reaction R01221 (gcvP, lpdA, gcvT, gcvH), as in step 4 of module M00621.

Heme biosynthesis, plants and bacteria, glutamate => heme (module M00121, partly present):
1. L-Glutamate <=> L-Glutamyl-tRNA(Glu). tRNA(Glu) + L-Glutamate + ATP <=> L-Glutamyl-tRNA(Glu) + Diphosphate + AMP (R05578, EC 6.1.1.17). Catalysed by glutamyl-tRNA synthetase: gltX (SAMCFNEI73_Ch3333).
2. L-Glutamyl-tRNA(Glu) <=> (S)-4-Amino-5-oxopentanoate. Reaction R04109. No gene is listed for this step.
3. (S)-4-Amino-5-oxopentanoate <=> 5-Aminolevulinate. 5-Aminolevulinate <=> (S)-4-Amino-5-oxopentanoate (R02272, EC 5.4.3.8). Catalysed by glutamate-1-semialdehyde 2,1-aminomutase: SAMCFNEI73_pB0224, hemL (SAMCFNEI73_pC1385).
4. 5-Aminolevulinate <=> Porphobilinogen. Reaction R00036. No gene is listed for this step.
5. Porphobilinogen <=> Hydroxymethylbilane. 4 Porphobilinogen + H2O <=> Hydroxymethylbilane + 4 Ammonia (R00084, EC 2.5.1.61). Catalysed by hydroxymethylbilane synthase: hemC (SAMCFNEI73_Ch3514).
6. Hydroxymethylbilane <=> Uroporphyrinogen III. Hydroxymethylbilane <=> Uroporphyrinogen III + H2O (R03165, EC 4.2.1.75). Catalysed by uroporphyrinogen-III synthase: hemD (SAMCFNEI73_Ch3515).
7. Uroporphyrinogen III <=> Coproporphyrinogen III. Uroporphyrinogen III <=> Coproporphyrinogen III + 4 CO2 (R03197, EC 4.1.1.37). Catalysed by uroporphyrinogen decarboxylase: hemE (SAMCFNEI73_Ch3728).
8. Coproporphyrinogen III <=> Protoporphyrinogen IX. Coproporphyrinogen III + Oxygen <=> Protoporphyrinogen IX + 2 CO2 + 2 H2O (R03220, EC 1.3.3.3). Catalysed by coproporphyrinogen III oxidase: hemF (SAMCFNEI73_Ch2058). Alternatively: Coproporphyrinogen III + 2 S-Adenosyl-L-methionine <=> Protoporphyrinogen IX + 2 CO2 + 2 L-Methionine + 2 5'-Deoxyadenosine (R06895, EC 1.3.98.3). Catalysed by oxygen-independent coproporphyrinogen III oxidase: hemN (SAMCFNEI73_Ch1316), hemN (SAMCFNEI73_pB0353), hemN (SAMCFNEI73_pB0399).
9. Protoporphyrinogen IX <=> Protoporphyrin. Protoporphyrinogen IX + 3 Acceptor <=> Protoporphyrin + 3 Reduced acceptor (R12605, EC 1.3.99.-). Catalysed by protoporphyrinogen IX oxidase: SAMCFNEI73_Ch3727.
10. Protoporphyrin <=> Heme. Protoporphyrin + Fe2+ <=> Heme + 2 H+ (R00310, EC 4.98.1.1). Catalysed by protoporphyrin/coproporphyrin ferrochelatase: hemH (SAMCFNEI73_Ch3226).

Cobalamin biosynthesis, cobyrinate a,c-diamide => cobalamin (module M00122, partly present):
1. Cob(II)yrinate a,c diamide <=> Adenosyl cobyrinate a,c diamide. 2 ATP + 2 Cob(II)yrinate a,c diamide + [Reduced NADPH---hemoprotein reductase] <=> 2 Triphosphate + 2 Adenosyl cobyrinate a,c diamide + [Oxidized NADPH---hemoprotein reductase] (R12184, EC 2.5.1.17). Catalysed by cob(I)alamin adenosyltransferase: cobO (SAMCFNEI73_Ch3012); cob(I)alamin adenosyltransferase: cobO (SAMCFNEI73_Ch2193).
2. Adenosyl cobyrinate a,c diamide <=> Adenosyl cobyrinate hexaamide. Adenosyl cobyrinate a,c diamide + 4 L-Glutamine + 4 ATP + 4 H2O <=> Adenosyl cobyrinate hexaamide + 4 L-Glutamate + 4 Orthophosphate + 4 ADP (R05225, EC 6.3.5.10). Catalysed by adenosylcobyric acid synthase: cobQ (SAMCFNEI73_Ch2200).
3. Adenosyl cobyrinate hexaamide <=> Adenosyl cobinamide. ATP + Adenosyl cobyrinate hexaamide + (R)-1-Aminopropan-2-ol <=> ADP + Orthophosphate + Adenosyl cobinamide (R07302, EC 6.3.1.10). Catalysed by cobalamin biosynthesis protein CobC: cobC (SAMCFNEI73_Ch2187); adenosylcobinamide-phosphate synthase: cobD (SAMCFNEI73_Ch2186).
4. Adenosyl cobinamide <=> Adenosyl cobinamide phosphate. Adenosyl cobinamide + ATP <=> Adenosyl cobinamide phosphate + ADP (R05221, EC 2.7.1.156). Catalysed by adenosylcobinamide kinase / adenosylcobinamide-phosphate guanylyltransferase: cobP (SAMCFNEI73_Ch2196). Alternatively: Adenosyl cobinamide + GTP <=> Adenosyl cobinamide phosphate + GDP (R06558, EC 2.7.1.156). Catalysed by adenosylcobinamide kinase / adenosylcobinamide-phosphate guanylyltransferase: cobP.
- Alternative to steps 3-4: Adenosyl cobyrinate hexaamide <=> Adenosyl cobinamide phosphate. Adenosyl cobyrinate hexaamide + D-1-Aminopropan-2-ol O-phosphate + ATP <=> Adenosyl cobinamide phosphate + ADP + Orthophosphate (R06529, EC 6.3.1.10). Catalysed by cobalamin biosynthesis protein CobC: cobC; adenosylcobinamide-phosphate synthase: cobD.
5. Adenosyl cobinamide phosphate <=> Adenosine-GDP-cobinamide. Adenosyl cobinamide phosphate + GTP <=> Adenosine-GDP-cobinamide + Diphosphate (R05222, EC 2.7.7.62). Catalysed by adenosylcobinamide kinase / adenosylcobinamide-phosphate guanylyltransferase: cobP.
6. New starting compound: Dimethylbenzimidazole <=> N1-(5-Phospho-alpha-D-ribosyl)-5,6-dimethylbenzimidazole. Nicotinate D-ribonucleotide + Dimethylbenzimidazole <=> Nicotinate + N1-(5-Phospho-alpha-D-ribosyl)-5,6-dimethylbenzimidazole + H+ (R04148, EC 2.4.2.21). Catalysed by nicotinate-nucleotide--dimethylbenzimidazole phosphoribosyltransferase: cobT (SAMCFNEI73_Ch2111).
7. N1-(5-Phospho-alpha-D-ribosyl)-5,6-dimethylbenzimidazole <=> alpha-Ribazole. Reaction R04594. No gene is listed for this step.
8. Adenosine-GDP-cobinamide + alpha-Ribazole <=> Cobamide coenzyme. Cobamide coenzyme + GMP <=> Adenosine-GDP-cobinamide + alpha-Ribazole (R05223, EC 2.7.8.26). Catalysed by adenosylcobinamide-GDP ribazoletransferase: cobV (SAMCFNEI73_Ch2112).

Riboflavin biosynthesis, plants and bacteria, GTP => riboflavin/FMN/FAD (module M00125, partly present):
1. GTP <=> 2,5-Diamino-6-(5-phospho-D-ribosylamino)pyrimidin-4(3H)-one. GTP + 4 H2O <=> Formate + 2,5-Diamino-6-(5-phospho-D-ribosylamino)pyrimidin-4(3H)-one + 2 Orthophosphate (R00425, EC 3.5.4.25). Catalysed by 3,4-dihydroxy 2-butanone 4-phosphate synthase / GTP cyclohydrolase II: ribB (SAMCFNEI73_Ch0953).
2. 2,5-Diamino-6-(5-phospho-D-ribosylamino)pyrimidin-4(3H)-one <=> 5-Amino-6-(5'-phosphoribosylamino)uracil. 2,5-Diamino-6-(5-phospho-D-ribosylamino)pyrimidin-4(3H)-one + H2O <=> 5-Amino-6-(5'-phosphoribosylamino)uracil + Ammonia (R03459, EC 3.5.4.26). Catalysed by diaminohydroxyphosphoribosylaminopyrimidine deaminase / 5-amino-6-(5-phosphoribosylamino)uracil reductase: ribD (SAMCFNEI73_Ch1279).
3. 5-Amino-6-(5'-phosphoribosylamino)uracil <=> 5-Amino-6-(5'-phospho-D-ribitylamino)uracil. 5-Amino-6-(5'-phospho-D-ribitylamino)uracil + NADP+ <=> 5-Amino-6-(5'-phosphoribosylamino)uracil + NADPH + H+ (R03458, EC 1.1.1.193). Catalysed by diaminohydroxyphosphoribosylaminopyrimidine deaminase / 5-amino-6-(5-phosphoribosylamino)uracil reductase: ribD.
4. 5-Amino-6-(5'-phospho-D-ribitylamino)uracil <=> 5-Amino-6-(1-D-ribitylamino)uracil. Reaction R07280. No gene is listed for this step.
5. New starting compound: D-Ribulose 5-phosphate <=> L-3,4-Dihydroxybutan-2-one 4-phosphate. D-Ribulose 5-phosphate <=> L-3,4-Dihydroxybutan-2-one 4-phosphate + Formate (R07281, EC 4.1.99.12). Catalysed by 3,4-dihydroxy 2-butanone 4-phosphate synthase: ribB (SAMCFNEI73_pC1933); 3,4-dihydroxy 2-butanone 4-phosphate synthase / GTP cyclohydrolase II: ribB.
6. 5-Amino-6-(1-D-ribitylamino)uracil + L-3,4-Dihydroxybutan-2-one 4-phosphate <=> 6,7-Dimethyl-8-(D-ribityl)lumazine. 5-Amino-6-(1-D-ribitylamino)uracil + L-3,4-Dihydroxybutan-2-one 4-phosphate <=> 6,7-Dimethyl-8-(D-ribityl)lumazine + 2 H2O + Orthophosphate (R04457, EC 2.5.1.78). Catalysed by 6,7-dimethyl-8-ribityllumazine synthase: ribH (SAMCFNEI73_Ch1288), ribH (SAMCFNEI73_Ch2510).
7. 6,7-Dimethyl-8-(D-ribityl)lumazine <=> Riboflavin. 2 6,7-Dimethyl-8-(D-ribityl)lumazine <=> Riboflavin + 5-Amino-6-(1-D-ribitylamino)uracil (R00066, EC 2.5.1.9). Catalysed by riboflavin synthase: ribE (SAMCFNEI73_Ch1280).
8. Riboflavin <=> FMN. ATP + Riboflavin <=> ADP + FMN (R00549, EC 2.7.1.26). Catalysed by riboflavin kinase / FMN adenylyltransferase: ribF (SAMCFNEI73_Ch0834).
9. FMN <=> FAD. ATP + FMN <=> Diphosphate + FAD (R00161, EC 2.7.7.2). Catalysed by riboflavin kinase / FMN adenylyltransferase: ribF.

Formaldehyde assimilation, serine pathway (module M00346, partly present):
1. Glycine <=> L-Serine. Reaction R00945 (glyA), as in step 4 of module M00975.
2. L-Serine <=> Hydroxypyruvate. Reaction R00588 (sgaA), as in step 7 of module M00532.
3. Hydroxypyruvate <=> D-Glycerate. Reaction R01388 (gyaR, ghrA, SAMCFNEI73_pC0235, SAMCFNEI73_pC0337), as in step 8 of module M00532.
4. D-Glycerate <=> 2-Phospho-D-glycerate. D-Glycerate + ATP <=> 2-Phospho-D-glycerate + ADP (R08572, EC 2.7.1.165). Catalysed by glycerate 2-kinase: ttuD (SAMCFNEI73_Ch3692), SAMCFNEI73_pC0355, ttuD (SAMCFNEI73_pC0603).
5. 2-Phospho-D-glycerate <=> Phosphoenolpyruvate. Reaction R00658 (eno), as in step 2 of module M00003.
6. Phosphoenolpyruvate <=> Oxaloacetate. Reaction R00345. No gene is listed for this step.
7. Oxaloacetate <=> (S)-Malate. Reaction R00342 (mdh), as in step 10 of module M00009.
8. (S)-Malate <=> L-Malyl-CoA. ATP + (S)-Malate + CoA <=> ADP + Orthophosphate + L-Malyl-CoA (R01256, EC 6.2.1.9). Catalysed by malate-CoA ligase subunit alpha: mtkB (SAMCFNEI73_pC0658); malate-CoA ligase subunit beta: mtkA (SAMCFNEI73_pC0657).
9. L-Malyl-CoA <=> Glyoxylate. Reaction R00473 (mcl), as in step 5 of module M00012.
10. Glyoxylate <=> Glycine. Reaction R00588 (sgaA), as in step 7 of module M00532.

Deoxyribonucleotide biosynthesis, ADP/GDP/CDP/UDP => dATP/dGTP/dCTP/dUTP (module M00053, partly present):
1. ADP <=> dADP. dADP + Thioredoxin disulfide + H2O <=> Thioredoxin + ADP (R02017, EC 1.17.4.1). Catalysed by ribonucleoside-diphosphate reductase alpha chain: nrdJ (SAMCFNEI73_Ch1944).
2. dADP <=> dATP. ATP + dADP <=> ADP + dATP (R01137, EC 2.7.4.6). Catalysed by nucleoside-diphosphate kinase: ndk.
3. New starting compound: GDP <=> dGDP. dGDP + Thioredoxin disulfide + H2O <=> GDP + Thioredoxin (R02019, EC 1.17.4.1). Catalysed by ribonucleoside-diphosphate reductase alpha chain: nrdJ.
4. dGDP <=> dGTP. ATP + dGDP <=> ADP + dGTP (R01857, EC 2.7.4.6). Catalysed by nucleoside-diphosphate kinase: ndk.
5. New starting compound: CDP <=> dCDP. dCDP + Thioredoxin disulfide + H2O <=> Thioredoxin + CDP (R02024, EC 1.17.4.1). Catalysed by ribonucleoside-diphosphate reductase alpha chain: nrdJ.
6. dCDP <=> dCTP. ATP + dCDP <=> ADP + dCTP (R02326, EC 2.7.4.6). Catalysed by nucleoside-diphosphate kinase: ndk.
7. New starting compound: UDP <=> dUDP. dUDP + Thioredoxin disulfide + H2O <=> Thioredoxin + UDP (R02018, EC 1.17.4.1). Catalysed by ribonucleoside-diphosphate reductase alpha chain: nrdJ.
8. dUDP <=> dUTP. ATP + dUDP <=> ADP + dUTP (R02331, EC 2.7.4.6). Catalysed by nucleoside-diphosphate kinase: ndk.

KDO2-lipid A biosynthesis, Raetz pathway, LpxL-LpxM type (module M00060, partly present):
1. UDP-N-acetyl-alpha-D-glucosamine <=> UDP-3-O-(3-hydroxytetradecanoyl)-N-acetylglucosamine. (3R)-3-Hydroxytetradecanoyl-[acyl-carrier protein] + UDP-N-acetyl-alpha-D-glucosamine <=> Acyl-carrier protein + UDP-3-O-(3-hydroxytetradecanoyl)-N-acetylglucosamine (R04567, EC 2.3.1.129). Catalysed by UDP-N-acetylglucosamine acyltransferase: lpxA (SAMCFNEI73_Ch1636).
2. UDP-3-O-(3-hydroxytetradecanoyl)-N-acetylglucosamine <=> UDP-3-O-(3-hydroxytetradecanoyl)-D-glucosamine. UDP-3-O-(3-hydroxytetradecanoyl)-N-acetylglucosamine + H2O <=> UDP-3-O-(3-hydroxytetradecanoyl)-D-glucosamine + Acetate (R04587, EC 3.5.1.108). Catalysed by UDP-3-O-[3-hydroxymyristoyl] N-acetylglucosamine deacetylase: lpxC (SAMCFNEI73_Ch2455).
3. UDP-3-O-(3-hydroxytetradecanoyl)-D-glucosamine <=> UDP-2,3-bis(3-hydroxytetradecanoyl)glucosamine. UDP-3-O-(3-hydroxytetradecanoyl)-D-glucosamine + (3R)-3-Hydroxytetradecanoyl-[acyl-carrier protein] <=> UDP-2,3-bis(3-hydroxytetradecanoyl)glucosamine + Acyl-carrier protein (R04550, EC 2.3.1.191). Catalysed by UDP-3-O-[3-hydroxymyristoyl] glucosamine N-acyltransferase: lpxD (SAMCFNEI73_Ch1634).
4. UDP-2,3-bis(3-hydroxytetradecanoyl)glucosamine <=> Lipid X. UDP-2,3-bis(3-hydroxytetradecanoyl)glucosamine + H2O <=> UMP + Lipid X (R04549, EC 3.6.1.54). Catalysed by UDP-2,3-diacylglucosamine hydrolase: SAMCFNEI73_Ch1637.
5. UDP-2,3-bis(3-hydroxytetradecanoyl)glucosamine + Lipid X <=> Lipid A disaccharide. UDP-2,3-bis(3-hydroxytetradecanoyl)glucosamine + Lipid X <=> UDP + Lipid A disaccharide (R04606, EC 2.4.1.182). Catalysed by lipid-A-disaccharide synthase: lpxB (SAMCFNEI73_Ch1638).
6. Lipid A disaccharide <=> 2,3,2'3'-Tetrakis(3-hydroxytetradecanoyl)-D-glucosaminyl-1,6-beta-D-glucosamine 1,4'-bisphosphate. ATP + Lipid A disaccharide <=> ADP + 2,3,2'3'-Tetrakis(3-hydroxytetradecanoyl)-D-glucosaminyl-1,6-beta-D-glucosamine 1,4'-bisphosphate (R04657, EC 2.7.1.130). Catalysed by tetraacyldisaccharide 4'-kinase: lpxK (SAMCFNEI73_Ch0848).
7. 2,3,2'3'-Tetrakis(3-hydroxytetradecanoyl)-D-glucosaminyl-1,6-beta-D-glucosamine 1,4'-bisphosphate <=> 3-Deoxy-D-manno-octulosonyl-lipid IV(A). 2,3,2'3'-Tetrakis(3-hydroxytetradecanoyl)-D-glucosaminyl-1,6-beta-D-glucosamine 1,4'-bisphosphate + CMP-3-deoxy-D-manno-octulosonate <=> 3-Deoxy-D-manno-octulosonyl-lipid IV(A) + CMP (R04658, EC 2.4.99.12). Catalysed by 3-deoxy-D-manno-octulosonic-acid transferase: waaA (SAMCFNEI73_Ch0846).
8. 3-Deoxy-D-manno-octulosonyl-lipid IV(A) <=> KDO2-lipid IVA. 3-Deoxy-D-manno-octulosonyl-lipid IV(A) + CMP-3-deoxy-D-manno-octulosonate <=> KDO2-lipid IVA + CMP (R05074, EC 2.4.99.13). Catalysed by 3-deoxy-D-manno-octulosonic-acid transferase: waaA.
9. KDO2-lipid IVA <=> Lauroyl-KDO2-lipid IV(A). Reaction R05146. No gene is listed for this step.
10. Lauroyl-KDO2-lipid IV(A) <=> KDO2-lipid A. Reaction R05075. No gene is listed for this step.

Methionine biosynthesis, aspartate => homoserine => methionine (module M00017, partly present):
1. L-Aspartate <=> 4-Phospho-L-aspartate. Reaction R00480 (lysC), as in step 1 of module M00016.
2. 4-Phospho-L-aspartate <=> L-Aspartate 4-semialdehyde. Reaction R02291 (asd), as in step 2 of module M00016.
3. L-Aspartate 4-semialdehyde <=> L-Homoserine. Reaction R01773 (thrA), as in step 3 of module M00018. Alternatively: Reaction R01775 (thrA), as in step 3 of module M00018.
4. L-Homoserine <=> O-Succinyl-L-homoserine. Succinyl-CoA + L-Homoserine <=> CoA + O-Succinyl-L-homoserine (R01777, EC 2.3.1.46). Catalysed by homoserine O-succinyltransferase/O-acetyltransferase: metA (SAMCFNEI73_Ch3566).
5. O-Succinyl-L-homoserine <=> L-Cystathionine. Reaction R03260. No gene is listed for this step.
6. From the product of step 3: L-Homoserine <=> O-Phospho-L-homoserine. Reaction R01771 (thrB), as in step 4 of module M00018.
7. O-Phospho-L-homoserine <=> L-Cystathionine. Reaction R13363. No gene is listed for this step.
